modelseedpy_model_04 (C-CoMP-STC/GEM-mit1002): Amino sugar and nucleotide sugar metabolism
Organism: an organism or community that the file does not name
11 reactions and 9 genes.
The model file names no subsystems; reactions are grouped by the subsystem or pathway that their identifiers have in BiGG, VMH, KEGG or MetaCyc, so a group may be only a fragment of its pathway.

1. N-acetylmuramate 6-phosphate hydro-lyase (N-acetyl-D-glucosamine 6-phosphate forming), EC 4.2.1.126
   H2O + MurNAc 6-phosphate ⇌ H+ + D-Lactate + N-Acetyl-D-glucosamine 6-phosphate  (cytosol)
   Genes: 526

2. N-Acetyl-D-glucosamine-6-phosphate amidohydrolase, EC 3.5.1.25
   H2O + N-Acetyl-D-glucosamine 6-phosphate ⇌ Acetate + D-Glucosamine phosphate  (cytosol)
   Genes: 887

3. D-Glucosamine 1-phosphate 1,6-phosphomutase, EC 5.4.2.10
   D-Glucosamine1-phosphate ⇌ D-Glucosamine phosphate  (cytosol)
   Genes: 1790

4. ATP:D-glucosamine 6-phosphotransferase, EC 2.7.1.1, 2.7.1.8
   ATP + GLUM ⇌ ADP + H+ + D-Glucosamine phosphate  (cytosol)

5. ATP:N-acetyl-D-glucosamine 6-phosphotransferase, EC 2.7.1.59
   ATP + N-Acetyl-D-glucosamine ⇌ ADP + H+ + N-Acetyl-D-glucosamine 6-phosphate  (cytosol)

6. phosphoenolpyruvate:N-acetyl-D-mannosamine C-(1-carboxyvinyl)transferase (phosphate-hydrolysing, 2-carboxy-2-oxoethyl-forming), EC 2.5.1.56, 4.1.3.19
   H2O + Phosphoenolpyruvate + N-Acetyl-D-mannosamine → Phosphate + Neu5Ac  (cytosol)
   Genes: 1045

7. UDP-N-acetylmuramate:NADP+ oxidoreductase, EC 1.1.1.158, 1.3.1.98
   NADP + UDP-MurNAc ⇌ NADPH + H+ + UDP-N-acetylglucosamine enolpyruvate  (cytosol)
   Genes: 3424

8. chitobiose N-acetylglucosaminohydrolase, EC 3.2.1.52
   H2O + Chitobiose → 2 N-Acetyl-D-glucosamine  (cytosol)
   Genes: 1578 or 523

9. Acetyl-CoA:D-glucosamine-1-phosphate N-acetyltransferase, EC 2.3.1.157
   Acetyl-CoA + D-Glucosamine1-phosphate → CoA + H+ + N-Acetyl-D-glucosamine1-phosphate  (cytosol)
   Genes: 3778 and 3778

10. UTP:N-acetyl-alpha-D-glucosamine-1-phosphate uridylyltransferase, EC 2.7.7.23
   UTP + N-Acetyl-D-glucosamine1-phosphate → PPi + UDP-N-acetylglucosamine  (cytosol)
   Genes: 3778 and 3778

11. Phosphoenolpyruvate:UDP-N-acetyl-D-glucosamine 1-carboxyvinyl-transferase, EC 2.5.1.7
   UDP-N-acetylglucosamine + Phosphoenolpyruvate → Phosphate + UDP-N-acetylglucosamine enolpyruvate  (cytosol)
   Genes: 820